AGORA2 Citrobacter sp A1: Histidine metabolism
Organism: Citrobacter sp A1
15 reactions and 13 genes.

- ATP + 5-Phospho-alpha-D-ribose 1-diphosphate → Diphosphate + 1-(5-Phosphoribosyl)-ATP in the cytosol. ATP phosphoribosyltransferase (EC 2.4.2.17), encoded by WYG_RS01485.
- H2O + 1-(5-Phosphoribosyl)-ATP → H+ + Diphosphate + 1-(5-Phosphoribosyl)-AMP in the cytosol. phosphoribosyl-ATP pyrophosphatase (EC 3.6.1.31), encoded by WYG_RS01520 and WYG_RS01520.
- H2O + 1-(5-Phosphoribosyl)-AMP → 1-(5-Phosphoribosyl)-5-[(5-phosphoribosylamino)methylideneamino]imidazole-4-carboxamide in the cytosol. phosphoribosyl-AMP cyclohydrolase (EC 3.5.4.19), encoded by WYG_RS01520 and WYG_RS01520.
- 1-(5-Phosphoribosyl)-5-[(5-phosphoribosylamino)methylideneamino]imidazole-4-carboxamide ⇌ 5-[(5-phospho-1-deoxyribulos-1-ylamino)methylideneamino]-1-(5-phosphoribosyl)imidazole-4-carboxamide in the cytosol. 1-(5-phosphoribosyl)-5-[(5-phosphoribosylamino)methylideneamino)imidazole-4-carboxamide isomerase (EC 5.3.1.16), encoded by WYG_RS01510.
- L-glutamine + 5-[(5-phospho-1-deoxyribulos-1-ylamino)methylideneamino]-1-(5-phosphoribosyl)imidazole-4-carboxamide → 5-Amino-1-(5-Phospho-D-ribosyl)imidazole-4-carboxamide + D-erythro-1-(Imidazol-4-yl)glycerol 3-phosphate + L-glutamate + H+ in the cytosol. Imidazole-glycerol-3-phosphate synthase (EC 2.4.2.-), encoded by WYG_RS01505 and WYG_RS01515.
- D-erythro-1-(Imidazol-4-yl)glycerol 3-phosphate → H2O + 3-(Imidazol-4-yl)-2-oxopropyl phosphate in the cytosol. imidazoleglycerol-phosphate dehydratase (EC 4.2.1.19), encoded by WYG_RS01500.
- 2-Oxoglutarate + L-Histidinol phosphate ⇌ L-glutamate + 3-(Imidazol-4-yl)-2-oxopropyl phosphate in the cytosol. Histidinol-phosphate aminotransferase (EC 2.6.1.9), encoded by WYG_RS01495 and unknown gene.
- H2O + L-Histidinol phosphate → L-Histidinol + phosphate in the cytosol. histidinol-phosphatase (EC 3.1.3.15), encoded by WYG_RS01500.
- L-Histidinol + NAD+ ⇌ H+ + L-Histidinal + NADH in the cytosol. L-histidinol:NAD+ oxidoreductase, encoded by WYG_RS01490.
- H2O + L-Histidinal + NAD+ → 2 H+ + L-histidine + NADH in the cytosol. L-histidinal:NAD+ oxidoreductase, encoded by WYG_RS01490.
- L-histidine → Ammonium + Urocanate in the cytosol. Histidase (EC 4.3.1.3), encoded by WYG_RS21690.
- H2O + Urocanate → 4-Imidazolone-5-propanoate in the cytosol. Urocanase (EC 4.2.1.49), encoded by WYG_RS21695.
- 4-Imidazolone-5-propanoate + H2O → N-Formimidoyl-L-glutamate + H+ in the cytosol. Imidazolonepropionase (EC 3.5.2.7), encoded by WYG_RS21710.
- N-Formimidoyl-L-glutamate + H2O + H+ → Formamide + L-glutamate in the cytosol. formimidoylglutamase (EC 3.5.3.8), encoded by WYG_RS21705.
- H2O + Indole-3-acetamide → indole-3-acetate + Ammonium in the cytosol. iad[c] amidohydrolase (EC 3.5.1.4), encoded by WYG_RS02330.

Genes: WYG_RS01485, WYG_RS21705, WYG_RS21690, WYG_RS01490, WYG_RS01500, WYG_RS01495, WYG_RS01505, WYG_RS01515, WYG_RS02330, WYG_RS21710, WYG_RS01520, WYG_RS01510, WYG_RS21695